Staphylococcus_warneri (RamanLab/Metabolic-Modelling-of-the-ISS-Microbiome): Arginine and proline metabolism
Organism: Staphylococcus warneri
18 reactions and 19 genes.
The model file names no subsystems; reactions are grouped by the subsystem or pathway that their identifiers have in BiGG, VMH, KEGG or MetaCyc, so a group may be only a fragment of its pathway.

1. Spermidine acetyltransferase (N8) (rxn09265_c0), EC 2.3.1.57
   Acetyl-CoA + Spermidine -> CoA + H+ + N8-Acetylspermidine  (cytosol)
   Genes: D3P10_RS11660
   Rhea 28271; MetaNetX MNXR104492

2. L-Arginine iminohydrolase (rxn00395_c0), EC 3.5.3.6
   H2O + L-Arginine -> NH3 + Citrulline  (cytosol)
   Genes: arcA
   Rhea 19600; KEGG R00552; MetaNetX MNXR95941, MNXR141840

3. 4-Guanidinobutanamide amidohydrolase (rxn02275_c0), EC 3.5.1.4
   H2O + 4-Guanidinobutanamide -> NH3 + 4-Guanidinobutanoate  (cytosol)
   Genes: D3P10_RS04415
   Rhea 34376, 34378; KEGG R03180; MetaNetX MNXR95812

4. L-arginine carboxy-lyase (agmatine-forming) (rxn00405_c0), EC 4.1.1.19
   L-Arginine + H+ -> CO2 + Agmatine  (cytosol)
   Genes: D3P10_RS11655
   Rhea 17644; KEGG R00566; MetaNetX MNXR95940

5. L-Arginine amidinohydrolase (rxn00394_c0), EC 3.5.3.1
   H2O + L-Arginine -> Ornithine + Urea  (cytosol)
   Genes: rocF
   Rhea 20572; KEGG R00551; MetaNetX MNXR95945

6. N2-Acetyl-L-ornithine:L-glutamate N-acetyltransferase (rxn01636_c0), EC 2.3.1.35
   L-Glutamate + N-Acetylornithine <-> Ornithine + N-Acetyl-L-glutamate  (cytosol)
   Genes: argJ
   Rhea 15352, 15350; KEGG R02282; MetaNetX MNXR102221

7. L-Ornithine:2-oxo-acid aminotransferase (rxn00467_c0), EC 2.6.1.13
   2-Oxoglutarate + Ornithine <-> L-Glutamate + L-Glutamate5-semialdehyde  (cytosol)
   Genes: D3P10_RS09600
   Rhea 25163; KEGG R00667; MetaNetX MNXR102220

8. Acetyl-CoA:L-glutamate N-acetyltransferase (rxn00192_c0), EC 2.3.1.1
   Acetyl-CoA + L-Glutamate -> CoA + H+ + N-Acetyl-L-glutamate  (cytosol)
   Genes: argJ
   Rhea 24295; KEGG R00259; MetaNetX MNXR95259

9. L-glutamate 5-semialdehyde dehydratase (spontaneous) (rxn02374_c0)
   L-Glutamate5-semialdehyde <-> H2O + H+ + 1-Pyrroline-5-carboxylate  (cytosol)
   Rhea 28237; KEGG R03314; MetaNetX MNXR99897, MNXR139188

10. L-Proline:NADP+ 5-oxidoreductase (rxn00931_c0), EC 1.5.1.2
   NADP + L-Proline <-> NADPH + 2 H+ + 1-Pyrroline-5-carboxylate  (cytosol)
   Genes: proC
   Rhea 14111, 14112; KEGG R01251; MetaNetX MNXR102302, MNXR139030

11. L-Proline:NAD+ 5-oxidoreductase (rxn00929_c0), EC 1.5.1.2
   NAD + L-Proline <-> NADH + 2 H+ + 1-Pyrroline-5-carboxylate  (cytosol)
   Genes: proC
   Rhea 14108; KEGG R01248; MetaNetX MNXR102303, MNXR139029

12. L-Glutamate 5-semialdehyde:NAD+ oxidoreductase (rxn00183_c0), EC 1.2.1.88, 1.5.1.12
   H2O + NAD + L-Glutamate5-semialdehyde -> NADH + L-Glutamate + 2 H+  (cytosol)
   Genes: pruA
   Rhea 30238, 30236; KEGG R00245; MetaNetX MNXR103352

13. Carbamoyl-phosphate:L-ornithine carbamoyltransferase (rxn01019_c0), EC 2.1.3.3
   Ornithine + Carbamoylphosphate -> Phosphate + H+ + Citrulline  (cytosol)
   Genes: argF and argF
   Rhea 19516; KEGG R01398; MetaNetX MNXR102137, MNXR141874

14. 4-Aminobutyraldehyde:NAD+ oxidoreductase (rxn01459_c0), EC 1.2.1.3
   H2O + NADP + 4-Aminobutanal -> NADPH + 2 H+ + GABA  (cytosol)
   Genes: D3P10_RS03970 and D3P10_RS04530 and D3P10_RS00370
   Rhea 30806; KEGG R01986; MetaNetX MNXR94991

15. 4-aminobutanal:NAD+ 1-oxidoreductase (rxn01851_c0), EC 1.2.1.19, 1.2.1.-, 1.2.1.3
   H2O + NAD + 4-Aminobutanal -> NADH + 2 H+ + GABA  (cytosol)
   Genes: D3P10_RS03970 and D3P10_RS04530 and D3P10_RS00370
   Rhea 19106, 19108; KEGG R02549; MetaNetX MNXR95191

16. N-acetyl-L-glutamate-5-semialdehyde:NADP+ 5-oxidoreductase (phosphrylating) (rxn02465_c0), EC 1.2.1.38
   NADPH + H+ + n-acetylglutamyl-phosphate -> NADP + Phosphate + 2-Acetamido-5-oxopentanoate  (cytosol)
   Genes: argC
   Rhea 21591; KEGG R03443; MetaNetX MNXR95530

17. Urea-1-carboxylate amidohydrolase (rxn00002_c0), EC 3.5.1.54
   H2O + 3 H+ + Allophanate -> 2 CO2 + 2 NH3  (cytosol)
   Genes: D3P10_RS10390 and pxpB and D3P10_RS10395 and D3P10_RS06030
   Rhea 19032, 19030; KEGG R00005; MetaNetX MNXR95786

18. L-Arginine,NADPH:oxygen oxidoreductase (N-(omega)-hydroxyarginine-forming) (rxn00400_c0), EC 1.14.13.39
   NADPH + O2 + L-Arginine + H+ -> H2O + NADP + N-(omega)-Hydroxyarginine  (cytosol)
   Genes: D3P10_RS04555
   Rhea 24663; KEGG R00558; MetaNetX MNXR138975